unknown_taxon_SEED_model (freiburgermsu/CommScores): Phenylalanine metabolism
Organism: an organism or community that the file does not name
4 reactions and 27 genes.
The model file names no subsystems; reactions are grouped by the subsystem or pathway that their identifiers have in BiGG, VMH, KEGG or MetaCyc, so a group may be only a fragment of its pathway.

1. acetaldehyde:NAD+ oxidoreductase (CoA-acetylating) (rxn00171_c0), EC 1.2.1.10
   NAD + CoA + Acetaldehyde <-> NADH + Acetyl-CoA + H+  (cytosol)
   Genes: PAg1_S5_assembly.RAST.CDS.1382 or (PAg1_S5_assembly.RAST.CDS.1382 or PAg1_S5_assembly.RAST.CDS.1472 or PAg1_S5_assembly.RAST.CDS.1472_mRNA or PAg1_S5_assembly.RAST.CDS.1985 or PAg1_S5_assembly.RAST.CDS.1985_mRNA or PAg1_S5_assembly.RAST.CDS.2178 or PAg1_S5_assembly.RAST.CDS.2178_mRNA or PAg1_S5_assembly.RAST.CDS.336 or PAg1_S5_assembly.RAST.CDS.336_mRNA or PAg1_S5_assembly.RAST.CDS.4186 or PAg1_S5_assembly.RAST.CDS.4186_mRNA)

2. (S)-3-hydroxyacyl-CoA:NAD+ oxidoreductase (rxn04750_c0), EC 1.1.1.157, 1.1.1.35
   NAD + 4 H+ + (3S)-3-Hydroxyadipyl-CoA <-> NADH + 3-Oxoadipyl-CoA  (cytosol)
   Genes: PAg1_S5_assembly.RAST.CDS.2584 or PAg1_S5_assembly.RAST.CDS.3705

3. L-Phenylalanine:2-oxoglutarate aminotransferase (rxn00493_c0), EC 2.6.1.1, 2.6.1.5, 2.6.1.57
   2-Oxoglutarate + L-Phenylalanine <-> L-Glutamate + Phenylpyruvate  (cytosol)
   Genes: (PAg1_S5_assembly.RAST.CDS.1263 or PAg1_S5_assembly.RAST.CDS.1263_mRNA or PAg1_S5_assembly.RAST.CDS.1695 or PAg1_S5_assembly.RAST.CDS.2595 or PAg1_S5_assembly.RAST.CDS.344 or PAg1_S5_assembly.RAST.CDS.3442 or PAg1_S5_assembly.RAST.CDS.607 or PAg1_S5_assembly.RAST.CDS.607_mRNA) or (PAg1_S5_assembly.RAST.CDS.1988 or PAg1_S5_assembly.RAST.CDS.1988_mRNA) or (PAg1_S5_assembly.RAST.CDS.2783 or PAg1_S5_assembly.RAST.CDS.2783_mRNA)

4. Phenylpyruvate:oxygen oxidoreductase (hydroxylating,decarboxylating) (rxn00999_c0), EC 1.13.11.27
   O2 + Phenylpyruvate -> CO2 + 2-Hydroxyphenylacetate  (cytosol)
   Genes: PAg1_S5_assembly.RAST.CDS.3427 or PAg1_S5_assembly.RAST.CDS.3427_mRNA